Protein processing in endoplasmic reticulum - Duncaniella sp. C9
KEGG pathway duq04141
Organism: Duncaniella sp. C9 (Prokaryotes > Bacteria > Bacteroidota > Duncaniella)
Genes are placed on KEGG's reference pathway by orthology. The organism may not use every step.
Only part of this genome's gene assignments is listed here.
Class: Genetic Information Processing > Folding, sorting and degradation

Genes
* htpG (E7745_11165): molecular chaperone HtpG [K04079]
